Metabolism of xenobiotics by cytochrome P450 in Streptococcus mitis
Subsystem of 28037.232 (emmamglass/Bacterial_Pathogens_GENRE_Database), a genome-scale metabolic model of Streptococcus mitis. It holds 20 reactions and 5 genes.
The model file names no subsystems; reactions are grouped by the subsystem or pathway that their identifiers have in BiGG, VMH, KEGG or MetaCyc, so a group may be only a fragment of its pathway.
Gene identifiers with a prefix, such as sas:SAS0873, appear to be sequence matches in KEGG and can belong to other species.

1. glutathione-S-transferase (rxn16246_c), EC 2.5.1.18
   GSH + 2,3-Epoxyaflatoxin B1 <-> Aflatoxin B1exo-8,9-epoxide-GSH  (cytosol)
   Genes: sas:SAS0873 or sjp:SJA_C1-19860

2. 1,1-Dichloroethylene-Epoxide:Glutathione S-(Chloroepoxyethyl)Transferase [2-(S-Glutathionyl)Acetyl-Chloride-Forming] (rxn04895_c), EC 2.5.1.18
   2,2-Dichlorooxirane + GSH <-> 2-(S-Glutathionyl)acetyl chloride + H+ + Cl-  (cytosol)
   Genes: sas:SAS0873 or sjp:SJA_C1-19860

3. Trichloroethene:Glutathione S-(1,2-Dichlorovinyl)Transferase (rxn04903_c), EC 2.5.1.18
   TCE + GSH <-> DCVG + H+ + Cl-  (cytosol)
   Genes: sas:SAS0873 or sjp:SJA_C1-19860

4. 2-(S-Glutathionyl)Acetyl-Chloride:Glutathione 2-(S-Glutathionyl)Acetyltransferase (rxn07181_c), EC 2.5.1.18
   GSH + 2-(S-Glutathionyl)acetyl chloride <-> 2-(S-Glutathionyl)acetyl glutathione + H+ + Cl-  (cytosol)
   Genes: sas:SAS0873 or sjp:SJA_C1-19860

5. Chloroacetyl-Chloride:Glutathione S-Chloroacetyltransferase (rxn04896_c), EC 2.5.1.18
   Chloroacetyl chloride + GSH <-> S-(2-Chloroacetyl)glutathione + H+ + Cl-  (cytosol)
   Genes: sas:SAS0873 or sjp:SJA_C1-19860

6. 1-Nitro-5-Hydroxy-6-Glutathionyl-5,6-Dihydronaphthalene Glutathione-Lyase (Epoxide-Forming) (rxn04832_c), EC 2.5.1.18
   1-Nitronaphthalene-5,6-oxide + GSH <-> 1-Nitro-5-hydroxy-6-glutathionyl-5,6-dihydronaphthalene  (cytosol)
   Genes: sas:SAS0873 or sjp:SJA_C1-19860

7. 1-Nitro-7-Hydroxy-8-Glutathionyl-7,8-Dihydronaphthalene Glutathione-Lyase (Epoxide-Forming) (rxn04830_c), EC 2.5.1.18
   1-Nitronaphthalene-7,8-oxide + GSH <-> 1-Nitro-7-hydroxy-8-glutathionyl-7,8-dihydronaphthalene  (cytosol)
   Genes: sas:SAS0873 or sjp:SJA_C1-19860

8. 2,3-Dihydro-2-S-Glutathionyl-3-Hydroxy Bromobenzene Glutathione-Lyase (Epoxide-Forming) (rxn04873_c), EC 2.5.1.18
   Bromobenzene-2,3-oxide + GSH <-> 2,3-Dihydro-2-S-glutathionyl-3-hydroxy bromobenzene  (cytosol)
   Genes: sas:SAS0873 or sjp:SJA_C1-19860

9. 7,8-dihydro-7-hydroxy-8-S-glutathionyl-benzo[a]pyrene hydrolase (rxn15652_c), EC 2.5.1.18
   Benzo[a]pyrene-cis-7,8-dihydrodiol + GSH <-> H2O + 7,8-Dihydro-7-hydroxy-8-S-glutathionyl-benzo[a]pyrene  (cytosol)
   Genes: sas:SAS0873 or sjp:SJA_C1-19860

10. (1S)-Hydroxy-(2S)-Glutathionyl-1,2-Dihydronaphthalene Glutathione-Lyase (Epoxide-Forming) (rxn04811_c), EC 2.5.1.18
   (1S,2R)-Naphthalene epoxide + GSH <-> (1S)-Hydroxy-(2S)-glutathionyl-1,2-dihydronaphthalene  (cytosol)
   Genes: sas:SAS0873 or sjp:SJA_C1-19860

11. S-(2,2-Dichloro-1-Hydroxy)Ethyl-Glutathione 2,2-Dichloroacetaldehyde-Lyase (Glutathione-Forming) (rxn04894_c), EC 2.5.1.18
   2,2-Dichloroacetaldehyde + GSH <-> S-(2,2-Dichloro-1-hydroxy)ethyl glutathione  (cytosol)
   Genes: sas:SAS0873 or sjp:SJA_C1-19860

12. 4,5-Dihydro-4-Hydroxy-5-S-Glutathionyl-Benzo[A]Pyrene Glutathione-Lyase (Epoxide-Forming) (rxn04886_c), EC 2.5.1.18
   Benzo[a]pyrene-4,5-oxide + GSH <-> 4,5-Dihydro-4-hydroxy-5-S-glutathionyl-benzo[a]pyrene  (cytosol)
   Genes: sas:SAS0873 or sjp:SJA_C1-19860

13. 2-Bromoacetaldehyde:Glutathione S-(Formylmethyl)Transferase (rxn31883_c), EC 2.5.1.18
   2-Bromoacetaldehyde + GSH <-> HBr + S-(Formylmethyl)glutathione + H+  (cytosol)
   Genes: sas:SAS0873 or sjp:SJA_C1-19860

14. 1,2-Dibromoethane:Glutathione Ethylenetransferase (rxn32152_c), EC 2.5.1.18
   1,2-Dibromoethane + GSH <-> Glutathione episulfonium ion + H+ + 2 HBr  (cytosol)
   Genes: sas:SAS0873 or sjp:SJA_C1-19860

15. (1R)-Glutathionyl-(2R)-Hydroxy-1,2-Dihydronaphthalene Glutathione-Lyase (Epoxide-Forming) (rxn04810_c), EC 2.5.1.18
   GSH + (1S,2R)-Naphthalene epoxide <-> (1R)-Glutathionyl-(2R)-hydroxy-1,2-dihydronaphthalene  (cytosol)
   Genes: sas:SAS0873 or sjp:SJA_C1-19860

16. 3,4-Dihydro-3-Hydroxy-4-S-Glutathionyl Bromobenzene Glutathione-Lyase (Epoxide-Forming) (rxn04872_c), EC 2.5.1.18
   Bromobenzene-3,4-oxide + GSH <-> 3,4-Dihydro-3-hydroxy-4-S-glutathionyl bromobenzene  (cytosol)
   Genes: sas:SAS0873 or sjp:SJA_C1-19860

17. 1-Nitro-5-Glutathionyl-6-Hydroxy-5,6-Dihydronaphthalene Glutathione-Lyase (Epoxide-Forming) (rxn04833_c), EC 2.5.1.18
   GSH + 1-Nitronaphthalene-5,6-oxide <-> 1-Nitro-5-glutathionyl-6-hydroxy-5,6-dihydronaphthalene  (cytosol)
   Genes: sas:SAS0873 or sjp:SJA_C1-19860

18. (1R)-Hydroxy-(2R)-Glutathionyl-1,2-Dihydronaphthalene Glutathione-Lyase (Epoxide-Forming) (rxn04809_c), EC 2.5.1.18
   (1R,2S)-Naphthalene epoxide + GSH <-> (1R)-Hydroxy-(2R)-glutathionyl-1,2-dihydronaphthalene  (cytosol)
   Genes: sas:SAS0873 or sjp:SJA_C1-19860

19. 1-Nitro-7-Glutathionyl-8-Hydroxy-7,8-Dihydronaphthalene Glutathione-Lyase (Epoxide-Forming) (rxn04831_c), EC 2.5.1.18
   GSH + 1-Nitronaphthalene-7,8-oxide <-> 1-Nitro-7-glutathionyl-8-hydroxy-7,8-dihydronaphthalene  (cytosol)
   Genes: sas:SAS0873 or sjp:SJA_C1-19860

20. Trichloroethanol:NAD+ oxidoreductase (rxn32682_c), EC 1.1.1.1
   Chloral hydrate + NADH + H+ <-> Trichloroethanol + H2O + NAD  (cytosol)
   Genes: std:SPPN_10495 or snb:SP670_0357 or ste:STER_0949

Genes: sas:SAS0873, sjp:SJA_C1-19860, std:SPPN_10495, snb:SP670_0357, ste:STER_0949